Tyrosine, Tryptophan, and Phenylalanine Metabolism in an organism or community that the file does not name
Subsystem of target_model_Cluster09_nrps_t1pks (kaist-sbml/gem), a genome-scale metabolic model of an organism or community that the file does not name. It holds 28 reactions and 31 genes.

- D-Erythrose 4-phosphate + H2O + Phosphoenolpyruvate => Phosphate + 2-Dehydro-3-deoxy-D-arabino-heptonate 7-phosphate in the cytoplasm. 3-deoxy-D-arabino-heptulosonate 7-phosphate synthetase (EC 2.5.1.54), encoded by SAP1_RS31420.
- 2-Dehydro-3-deoxy-D-arabino-heptonate 7-phosphate => Phosphate + 3-Dehydroquinate in the cytoplasm. 3-dehydroquinate synthase (EC 4.2.3.4), encoded by SAP1_RS35330.
- 3-Dehydroquinate => 3-Dehydroshikimate + H2O in the cytoplasm. 3-dehydroquinate dehydratase, irreversible (EC 4.2.1.10), encoded by SAP1_RS32400.
- 3-Dehydroshikimate + H+ + NADPH <=> Shikimate + NADP+ in the cytoplasm. shikimate dehydrogenase (EC 1.1.1.25, 1.1.1.282), encoded by SAP1_RS35315.
- ATP + Shikimate => Shikimate 5-phosphate + ADP + H+ in the cytoplasm. shikimate kinase (EC 2.7.1.71), encoded by SAP1_RS35325.
- Shikimate 5-phosphate + Phosphoenolpyruvate <=> Phosphate + 5-O-(1-Carboxyvinyl)-3-phosphoshikimate in the cytoplasm. 3-phosphoshikimate 1-carboxyvinyltransferase (EC 2.5.1.19), encoded by SAP1_RS15845.
- 5-O-(1-Carboxyvinyl)-3-phosphoshikimate => chorismate + Phosphate in the cytoplasm. chorismate synthase (EC 4.2.3.5), encoded by SAP1_RS35320.
- L-Glutamine + chorismate => Pyruvate + L-Glutamate + H+ + Anthranilate in the cytoplasm. anthranilate synthase (EC 4.1.3.27), encoded by (SAP1_RS22490 and SAP1_RS06405 and SAP1_RS31860 and SAP1_RS35055 and SAP1_RS06405) or SAP1_RS31860 or SAP1_RS35055 or SAP1_RS06405.
- Anthranilate + 5-Phospho-alpha-D-ribose 1-diphosphate => N-(5-Phospho-D-ribosyl)anthranilate + Diphosphate in the cytoplasm. anthranilate phosphoribosyltransferase (EC 2.4.2.18), encoded by SAP1_RS31270.
- N-(5-Phospho-D-ribosyl)anthranilate => 1-(2-Carboxyphenylamino)-1-deoxy-D-ribulose 5-phosphate in the cytoplasm. phosphoribosylanthranilate isomerase (irreversible) (EC 5.3.1.24), encoded by SAP1_RS31795.
- 1-(2-Carboxyphenylamino)-1-deoxy-D-ribulose 5-phosphate + H+ => CO2 + H2O + C'-(3-Indolyl)-glycerol 3-phosphate in the cytoplasm. indole-3-glycerol-phosphate synthase (EC 4.1.1.48), encoded by SAP1_RS31880.
- L-Serine + C'-(3-Indolyl)-glycerol 3-phosphate => Glyceraldehyde 3-phosphate + L-Tryptophan + H2O in the cytoplasm. tryptophan synthase (indoleglycerol phosphate) (EC 4.2.1.20), encoded by SAP1_RS31895 and SAP1_RS31890.
- L-Tryptophan + O2 => L-Formylkynurenine in the cytoplasm. L-Tryptophan:oxygen 2,3-oxidoreductase (decyclizing) (EC 1.13.11.11, 1.13.11.52), encoded by SAP1_RS23460.
- L-Formylkynurenine + H2O => L-Kynurenine + Formate + H+ in the cytoplasm. N-Formyl-L-kynurenine amidohydrolase (EC 3.5.1.9), encoded by SAP1_RS23485.
- L-Kynurenine + H2O => L-Alanine + Anthranilate + H+ in the cytoplasm. kynureninase (EC 3.7.1.3), encoded by SAP1_RS23465.
- L-Formylkynurenine + H2O => L-Alanine + N-Formylanthranilate + H+ in the cytoplasm. L-Formylkynurenine hydrolase (EC 3.7.1.3), encoded by SAP1_RS23465.
- H2O + N-Formylanthranilate => Anthranilate + H+ + Formate in the cytoplasm. N-Formylanthranilate amidohydrolase, encoded by SAP1_RS23485.
- C'-(3-Indolyl)-glycerol 3-phosphate => Indole + Glyceraldehyde 3-phosphate in the cytoplasm. tryptophan synthase (indoleglycerol phosphate) (EC 4.1.2.8, 4.2.1.20), encoded by SAP1_RS31895 and SAP1_RS31890.
- L-Serine + Indole => L-Tryptophan + H2O in the cytoplasm. tryptophan synthase (indole) (EC 4.2.1.122, 4.2.1.20), encoded by SAP1_RS31895 and SAP1_RS31890.
- 2-Oxoglutarate + L-Phenylalanine <=> L-Glutamate + Phenylpyruvate in the cytoplasm. phenylalanine transaminase (EC 2.6.1.1, 2.6.1.5, 2.6.1.57), encoded by SAP1_RS33020 or SAP1_RS07370 or SAP1_RS22110 or SAP1_RS31775 or SAP1_RS23410 or SAP1_RS25410.
- L-Tyrosine + 2-Oxoglutarate <=> L-Glutamate + 3-(4-Hydroxyphenyl)pyruvate in the cytoplasm. tyrosine transaminase (EC 2.6.1.1, 2.6.1.5, 2.6.1.57), encoded by SAP1_RS33020 or SAP1_RS07370 or SAP1_RS22110 or SAP1_RS31775 or SAP1_RS23410 or SAP1_RS25410.
- 3-(4-Hydroxyphenyl)pyruvate + O2 => Homogentisate + CO2 in the cytoplasm. 4-Hydroxyphenylpyruvate:oxygen oxidoreductase (EC 1.13.11.27), encoded by SAP1_RS26640.
- Homogentisate + O2 => 4-Maleylacetoacetate + H+ in the cytoplasm. Homogentisate:oxygen 1,2-oxidoreductase (decyclizing) (EC 1.13.11.5), encoded by SAP1_RS33940.
- chorismate => Prephenate in the cytoplasm. chorismate mutase (EC 5.4.99.5), encoded by SAP1_RS32050.
- Prephenate + NAD+ => NADH + 3-(4-Hydroxyphenyl)pyruvate + CO2 in the cytoplasm. prephenate dehydrogenase (EC 1.3.1.12), encoded by SAP1_RS33620.
- Prephenate + H+ => H2O + Phenylpyruvate + CO2 in the cytoplasm. prephenate dehydratase (EC 4.2.1.51, 4.2.1.91), encoded by SAP1_RS22015.
- 4-Fumarylacetoacetate + H2O => Acetoacetate + Fumarate + H+ in the cytoplasm. fumarylacetoacetase (EC 3.7.1.2), encoded by SAP1_RS25150.
- H2O + 3-Hydroxy-L-kynurenine => L-Alanine + 3-Hydroxyanthranilate in the cytoplasm. 3-Hydroxy-L-kynurenine hydrolase (EC 3.7.1.3), encoded by SAP1_RS23465.